Generated by homology with MetaCyc database (JunGeng/Microbiota-D3): gluconeogenesis I
Organism: Ruminococcus sp. 5
9 reactions and 10 genes.

reaction | equation | compartment | EC | gene rule | PMID
F16ALDOLASE-RXN: fructose-bisphosphate aldolase;fructose-1,6-bisphosphate aldolase;D-fructose-1,6-bisphosphate D-glyceraldehyde-3-phosphate-lyase (glycerone-phosphate-forming);fructose bisphosphate aldolase;D-fructose 1,6-bisphosphate aldolase | beta-D-fructose 1,6-bisphosphate ⇌ glycerone phosphate + D-glyceraldehyde 3-phosphate | system | 4.1.2.13 | WP_008707962.1 | -
TRIOSEPISOMERIZATION-RXN: triose phosphate isomerase;D-glyceraldehyde-3-phosphate aldose-ketose-isomerase;triosephosphate isomerase;triose-phosphate isomerase | D-glyceraldehyde 3-phosphate ⇌ glycerone phosphate | system | 5.3.1.1 | WP_008704058.1 or WP_008704060.1 | -
GAPOXNPHOSPHN-RXN: glyceraldehyde-3-phosphate dehydrogenase;NAD-dependent glyceraldehyde-3-phosphate dehydrogenase;NAD+-dependent glyceraldehyde-3-phosphate dehydrogenase;glyceraldehyde 3-phosphate dehydrogenase | D-glyceraldehyde 3-phosphate + NAD+ + phosphate ⇌ 3-phospho-D-glyceroyl-phosphate + NADH + H+ | system | 1.2.1.12 | WP_008704062.1 | -
PHOSGLYPHOS-RXN: phosphoglycerate kinase;3-phosphoglycerate kinase | ATP + 3-phospho-D-glycerate ⇌ ADP + 3-phospho-D-glyceroyl-phosphate | system | 2.7.2.3 | WP_008704060.1 | -
3PGAREARR-RXN: 2,3-bisphosphoglycerate-independent phosphoglycerate mutase;2,3-bisphosphoglycerate-dependent phosphoglycerate mutase;cofactor-independent phosphoglycerate mutase | 2-phospho-D-glycerate ⇌ 3-phospho-D-glycerate | system | 5.4.2.12 | WP_008704048.1 | -
2PGADEHYDRAT-RXN: enolase;phosphoglycerate enolase;phosphopyruvate hydratase | 2-phospho-D-glycerate ⇌ phosphoenolpyruvate + H2O | system | 4.2.1.11 | WP_008708204.1 or WP_044952547.1 | -
PGLUCISOM-RXN: phosphohexose isomerase;phosphoglucose isomerase;glucose-6-phosphate isomerase;Glucose-6-phosphate isomerase;glucose 6-phosphate isomerase | D-glucose-6-phosphate ⇌ beta-D-fructofuranose 6-phosphate | system | 5.3.1.9 | WP_008705267.1 | -
PEPCARBOXYKIN-RXN: phosphoenolpyruvate carboxykinase (ATP) | ATP + oxaloacetate → ADP + CO2 + phosphoenolpyruvate | system | 4.1.1.49 | WP_008704006.1 | -
MALIC-NADP-RXN: malate dehydrogenase (oxaloacetate-decarboxylating) (NADP+) | (S)-malate + NADP+ → CO2 + NADPH + pyruvate | system | 1.1.1.40 | WP_008705797.1 | -

Genes: WP_008704062.1, WP_008707962.1, WP_008704048.1, WP_008708204.1, WP_044952547.1, WP_008704058.1, WP_008704060.1, WP_008705267.1, WP_008704006.1, WP_008705797.1